One subsystem of Lactobacillus curvatus JCM 1096 = DSM 20019 (Tjmoutinho/Lactobacillus), a genome-scale metabolic model of Latilactobacillus curvatus JCM 1096 = DSM 20019: 4 reactions and 4 genes.
The model file names no subsystems; reactions are grouped by the subsystem or pathway that their identifiers have in BiGG, VMH, KEGG or MetaCyc, so a group may be only a fragment of its pathway.

1. beta-Alanyl-N(pai)-methyl-L-histidine hydrolase, EC 3.4.13.20, 3.4.13.5
   H2O + Anserine ⇌ beta-Alanine + 1-Methylhistidine  (cytosol)
   Genes: 1293592_._5_._peg_._400

2. N-Formyl-L-aspartate amidohydrolase, EC 3.5.1.15, 3.5.1.8
   H2O + N-Formyl-L-aspartate ⇌ L-Aspartate + Formate  (cytosol)
   Genes: 1293592_._5_._peg_._990

3. N-Formimino-L-glutamate formiminohydrolase, EC 3.5.3.8
   L-Glutamate + Formamide → H2O + N-Formimino-L-glutamate  (cytosol)
   Genes: 1293592_._5_._peg_._620

4. 5-Formiminotetrahydrofolate:L-glutamate N-formiminotransferase, EC 2.1.2.5
   L-Glutamate + 5-Formiminotetrahydrofolate ⇌ Tetrahydrofolate + N-Formimino-L-glutamate  (cytosol)
   Genes: 1293592_._5_._peg_._645

Subsystem: Histidine metabolism